One subsystem of SRR9220025.asm1 (Gibbons-Lab/2021_microbiome_course_data), a genome-scale metabolic model of an organism or community that the file does not name: 20 reactions and 27 genes.
The model file names no subsystems; reactions are grouped by the subsystem or pathway that their identifiers have in BiGG, VMH, KEGG or MetaCyc, so a group may be only a fragment of its pathway.

1. AADb
   Acetate + ATP ⇌ Acetyl-adenylate + Diphosphate  (cytosol)
   Genes: k141_35_9

2. AADa
   Acetyl-adenylate + CoA ⇌ Acetyl-CoA + AMP  (cytosol)
   Genes: k141_35_9

3. Acetaldehyde dehydrogenase (acetylating), EC 1.2.1.10
   Acetaldehyde + CoA + NAD+ ⇌ Acetyl-CoA + H+ + NADH  (cytosol)
   Genes: k141_65_55

4. Phosphotransacetylase, EC 2.3.1.8
   Acetyl-CoA + Phosphate ⇌ Acetyl phosphate + CoA  (cytosol)
   Genes: k141_40_48

5. Acetate kinase, EC 2.7.2.1, 2.7.2.15
   Acetate + ATP ⇌ Acetyl phosphate + ADP  (cytosol)
   Genes: k141_56_3

6. Succinyl-CoA:acetate CoA transferase, EC 2.8.3.18
   Acetate + Succinyl-CoA ⇌ Acetyl-CoA + Succinate  (cytosol)

7. 2-alpha-Hydroxyethylthiamine diphosphate lipoamide
   Hydroxy ethyl Thiamin diphosphate + Lipoamide ⇌ S-Acetyldihydrolipoamide + Thiamine diphosphate  (cytosol)
   Genes: k141_28_48 or (k141_28_47 and k141_28_48)

8. Acetyl-CoA synthetase, EC 6.2.1.1
   Acetate + ATP + CoA → Acetyl-CoA + AMP + Diphosphate  (cytosol)
   Genes: k141_35_9 or k141_50_186

9. Aldose reductase (acetol)
   Acetol cytosol + H+ + NADPH → (S)-Propane-1,2-diol + NADP+  (cytosol)
   Genes: k141_39_47 or k141_52_53 or k141_65_55

10. L LACD
   2 Ferricytochrome c C42H52FeN8O6S2 + L-Lactate → 2 Ferrocytochrome c C42H53FeN8O6S2 + Pyruvate  (cytosol)
   Genes: k141_37_107

11. D-lactate dehydrogenase, EC 1.1.1.28
   D-Lactate + NAD+ ⇌ H+ + NADH + Pyruvate  (cytosol)
   Genes: k141_52_13

12. Pyruvate formate lyase, EC 2.3.1.54
   CoA + Pyruvate → Acetyl-CoA + Formate  (cytosol)
   Genes: k141_52_131 or k141_52_132 or (k141_52_131 and k141_52_132)

13. Pyruvate flavodoxin oxidoreductase, EC 1.2.7.-, 1.2.7.1
   CoA + Flavodoxin (oxidized) - obsolete + H+ + Pyruvate → Acetyl-CoA + CO2 + Flavodoxin (reduced) - obsolete  (cytosol)
   Genes: k141_17_3

14. Pyruvate oxidase
   H+ + O2 + Phosphate + Pyruvate → Acetyl phosphate + CO2 + Hydrogen peroxide  (cytosol)
   Genes: k141_53_124

15. Lactate racemase, EC 5.1.2.1
   L-Lactate ⇌ D-Lactate  (cytosol)
   Genes: k141_14_123

16. Sodium transport out via ABC system, EC 3.6.3.15, 3.6.3.7
   ATP [cytosol] + H2O [cytosol] + Sodium [cytosol] → ADP [cytosol] + H+ [cytosol] + Sodium [extracellular space] + Phosphate [cytosol]
   Genes: k141_37_94 or (k141_37_83 and k141_37_84 and k141_37_85 and k141_37_86 and k141_37_89)

17. Alcohol dehydrogenase  reverse rxn  acetaldehyde   ethanol, EC 1.1.1.1, 1.1.1.71
   Acetaldehyde + H+ + NADH ⇌ Ethanol + NAD+  (cytosol)
   Genes: k141_40_66 or k141_65_21

18. Alcohol dehydrogenase (ethanol), EC 1.1.1.1, 1.1.1.71
   Ethanol + NAD+ ⇌ Acetaldehyde + H+ + NADH  (cytosol)
   Genes: k141_30_45 or k141_65_55

19. MLG
   Reduced glutathione + H+ + Methylglyoxal → S-lactoyl-glutathione  (cytosol)
   Genes: k141_37_81

20. SLGH
   H2O + S-lactoyl-glutathione → Reduced glutathione + 2 H+ + D-Lactate  (cytosol)
   Genes: k141_29_32

Genes: k141_35_9, k141_65_55, k141_56_3, k141_28_48, k141_28_47, k141_50_186, k141_40_66, k141_65_21, k141_30_45, k141_39_47, k141_52_53, k141_52_13, k141_37_107, k141_14_123, k141_37_81, k141_37_94, k141_37_83, k141_37_84, k141_37_85, k141_37_86, k141_37_89, k141_52_131, k141_52_132, k141_17_3, k141_40_48, k141_53_124, k141_29_32

Subsystem: Pyruvate metabolism